One subsystem of Roseibacterium-elongatum (paromita98/RECONSTRUCTION-OF-GENOME-SCALE-METABOLIC-MODEL), a genome-scale metabolic model of Roseicyclus elongatus: 8 reactions and 2 genes.

1. dihydrophloroglucinol:NADP+ oxidoreductase, EC 1.3.1.57
   NADP + Dihydrophloroglucinol ⇌ H+ + NADPH + Phloroglucinol  (cytosol)
   MetaNetX MNXR109470

2. rxn07622, EC 3.7.1.-
   H2O + Dihydrophloroglucinol → H+ + 3-Hydroxy-5-oxohexanoate  (cytosol)
   MetaNetX MNXR111416

3. 3-hydroxy-5-oxohexanoyl-CoA:acetate CoA-transferase, EC 2.8.3.1, 2.8.3.8
   H+ + Acetyl-CoA + 3-Hydroxy-5-oxohexanoate ⇌ Acetate + 3-Hydroxy-5-oxohexanoyl-CoA  (cytosol)
   Genes: NZ_CP004372_1_1825863_1825252 and NZ_CP004372_1_1826567_1825884
   KEGG R07832; MetaNetX MNXR111417

4. Butanoyl-CoA:acetate CoA-transferase, EC 2.8.3.1, 2.8.3.8
   Acetate + Butyryl-CoA ⇌ Acetyl-CoA + Butyrate  (cytosol)
   Genes: NZ_CP004372_1_1825863_1825252 and NZ_CP004372_1_1826567_1825884
   KEGG R01179; MetaNetX MNXR106854

5. Acetoacetyl-CoA:acetate CoA-transferase, EC 2.8.3.1, 2.8.3.8
   Acetate + Acetoacetyl-CoA ⇌ Acetyl-CoA + Acetoacetate  (cytosol)
   Genes: NZ_CP004372_1_1825863_1825252 and NZ_CP004372_1_1826567_1825884
   KEGG R01359; MetaNetX MNXR95193

6. rxn07624, EC 2.3.1.-
   CoA + 3-Hydroxy-5-oxohexanoyl-CoA ⇌ H+ + Acetyl-CoA + (S)-3-Hydroxybutyryl-CoA  (cytosol)
   KEGG R07833; MetaNetX MNXR111418

7. Acetyl-CoA:hexanoate-CoA transferase, EC 2.8.3.1, 2.8.3.8
   Acetyl-CoA + Hexanoate ⇌ Acetate + Hexanoyl-CoA  (cytosol)
   Genes: NZ_CP004372_1_1825863_1825252 and NZ_CP004372_1_1826567_1825884

8. Acyl-CoA:acetate CoA-transferase, EC 2.8.3.1, 2.8.3.8
   Acetate + Acyl-CoA → H+ + Acetyl-CoA + Alkanate  (cytosol)
   Genes: NZ_CP004372_1_1825863_1825252 and NZ_CP004372_1_1826567_1825884
   KEGG R00393; MetaNetX MNXR106511

Subsystem: PHLOROGLUCINOL-DEG-PWY